Valine, leucine and isoleucine biosynthesis in Clostridioides difficile 630
Subsystem of Clostridium difficile 630 (csbl/Jenior_CdifficileGENRE_2021), a genome-scale metabolic model of Clostridioides difficile 630. It holds 7 reactions and 4 genes.
The model file names no subsystems; reactions are grouped by the subsystem or pathway that their identifiers have in BiGG, VMH, KEGG or MetaCyc, so a group may be only a fragment of its pathway.

1. acetyl-CoA:3-methyl-2-oxobutanoate C-acetyltransferase (thioester-hydrolysing, carboxymethyl-forming), EC 2.3.3.13, 4.1.3.12
   H2O + Acetyl-CoA + 3-Methyl-2-oxobutanoate -> CoA + H+ + 2-Isopropylmalate  (cytosol)
   Genes: 272563_._8_._peg_._1040 or 272563_._8_._peg_._2022

2. 2-Isopropylmalate hydro-lyase, EC 4.2.1.33
   2-Isopropylmalate <-> H2O + 2-Isopropylmaleate  (cytosol)

3. 3-Isopropylmalate hydro-lyase, EC 4.2.1.33
   3-Isopropylmalate <-> H2O + 2-Isopropylmaleate  (cytosol)

4. 3-Isopropylmalate:NAD+ oxidoreductase, EC 1.1.1.85
   NAD + 3-Isopropylmalate <-> NADH + H+ + 2-isopropyl-3-oxosuccinate  (cytosol)
   Genes: 272563_._8_._peg_._1043 or 272563_._8_._peg_._1043

5. 2-Oxo-4-methyl-3-carboxypentanoate decarboxylation
   H+ + 2-isopropyl-3-oxosuccinate -> CO2 + 4MOP  (cytosol)
   Genes: 272563_._8_._peg_._1043

6. (R)-2,3-Dihydroxy-3-methylpentanoate hydro-lyase, EC 4.2.1.9
   2,3-Dihydroxy-3-methylvalerate -> H2O + 3MOP  (cytosol)
   Genes: 272563_._8_._peg_._2117

7. (2R,3S)-3-methylmalate:NAD+ oxidoreductase, EC 1.1.1.85
   NADH + CO2 + 2-Oxobutyrate <-> NAD + D-erythro-3-Methylmalate  (cytosol)
   Genes: 272563_._8_._peg_._1043